One subsystem of AGORA2 Staphylococcus capitis CR0101, a genome-scale metabolic model of Staphylococcus capitis CR0101, version 2.01: 4 reactions and 8 genes.

- 2 Reduced glutathione + thiosulfate(2-) <=> Oxidized glutathione + Hydrogen sulfide + Sulfite in the cytosol. Thiosulfate thiol sulfurtransferase, encoded by g.209242.CDS.451 or g.209242.CDS.298. MetaNetX MNXR84885.
- 3 H2O + Hydrogen sulfide + 3 NADP+ <=> 5 H+ + 3 NADPH + Sulfite in the cytosol. sulfite reductase (NADPH2) (EC 1.8.2.2), encoded by g.209242.CDS.1855 and g.209242.CDS.1882. MetaNetX MNXR84247.
- H2O + Phosphoadenosine phosphosulfate + Reduced thioredoxin => AMP + 2 H+ + phosphate + Sulfite + Oxidized thioredoxin in the cytosol. AMP,sulfite:thioredoxin-disulfide oxidoreductase(adenosine-5-phosphosulfate-forming) (EC 1.8.4.10), encoded by g.209242.CDS.1463 and g.209242.CDS.1463. MetaNetX MNXR81713.
- H+ + NADPH + Oxidized thioredoxin <=> NADP+ + Reduced thioredoxin in the cytosol. Thioredoxin reductase (EC 1.8.1.9), encoded by g.209242.CDS.1274 or g.209242.CDS.2369 or g.209242.CDS.295. MetaNetX MNXR84310.

Subsystem: Sulfur metabolism